Path2Models BMID000000142052: Carbon fixation in photosynthetic organisms
Organism: Oscillatoria acuminata PCC 6304
21 reactions and 22 genes.
The model assigns no subsystems; reactions are grouped by the KEGG pathway of their KEGG reaction, so a group may be only a fragment of its pathway. Arrows are two-way because the pipeline did not curate directions.

reaction | equation | compartment | EC | gene rule | PMID
MNXR2184_i: D-fructose-1,6-bisphosphate D-glyceraldehyde-3-phosphate-lyase (glycerone-phosphate-forming) | D-fructofuranose 1,6-bisphosphate(4-) <=> D-glyceraldehyde 3-phosphate + glycerone phosphate | intracellular | 4.1.2.13 | Oscil6304_1402 or Oscil6304_2691 | -
MNXR2549_i: D-glyceraldehyde-3-phosphate:NAD+ oxidoreductase (phosphorylating) | H(+) + NADH(2-) + 3-phosphonato-D-glyceroyl phosphate(4-) <=> D-glyceraldehyde 3-phosphate + NAD(+) + phosphate | intracellular | 1.2.1.12, 1.2.1.13, 1.2.1.59 | Oscil6304_5334 or Oscil6304_0603 | -
MNXR5115_i: D-glyceraldehyde-3-phosphate aldose-ketose-isomerase | glycerone phosphate <=> D-glyceraldehyde 3-phosphate | intracellular | 5.3.1.1 | Oscil6304_3056 | -
MNXR2550_i: D-glyceraldehyde-3-phosphate:NADP+ oxidoreductase (phosphorylating) | H(+) + 3-phosphonato-D-glyceroyl phosphate(4-) + NADPH <=> NADP(+) + D-glyceraldehyde 3-phosphate + phosphate | intracellular | 1.2.1.13, 1.2.1.59 | Oscil6304_0603 or Oscil6304_5334 | -
MNXR56324_i: Sedoheptulose-7-phosphate:D-glyceraldehyde-3-phosphate glycolaldehyde transferase | sedoheptulose 7-phosphate(2-) + D-glyceraldehyde 3-phosphate <=> D-xylulose 5-phosphate(2-) + D-ribose 5-phosphate | intracellular | 2.2.1.1 | Oscil6304_3599 | -
MNXR55894_i: D-ribose-5-phosphate aldose-ketose-isomerase | D-ribulose 5-phosphate(2-) <=> D-ribose 5-phosphate | intracellular | 5.3.1.20, 5.3.1.6 | Oscil6304_0914 | -
MNXR4653_i: D-Ribulose-5-phosphate 3-epimerase | D-xylulose 5-phosphate(2-) <=> D-ribulose 5-phosphate(2-) | intracellular | 5.1.3.1 | Oscil6304_4247 | -
MNXR8268_i: ATP:D-ribulose-5-phosphate 1-phosphotransferase | H(+) + D-ribulose 1,5-bisphosphate(4-) + ADP <=> D-ribulose 5-phosphate(2-) + ATP | intracellular | 2.7.1.19 | Oscil6304_0149 | -
MNXR35646_i: D-Fructose 6-phosphate:D-glyceraldehyde-3-phosphate glycolaldehyde transferase | D-xylulose 5-phosphate(2-) + D-erythrose 4-phosphate(2-) <=> D-glyceraldehyde 3-phosphate + beta-D-fructofuranose 6-phosphate(2-) | intracellular | 2.2.1.1 | Oscil6304_3599 | -
MNXR39683_i: D-Fructose-1,6-bisphosphate 1-phosphohydrolase | H2O + D-fructofuranose 1,6-bisphosphate(4-) <=> beta-D-fructofuranose 6-phosphate(2-) + phosphate | intracellular | 3.1.3.11 | Oscil6304_0578 or Oscil6304_1000 or Oscil6304_5495 or Oscil6304_5741 | -
MNXR3468_i: (S)-malate:NADP+ oxidoreductase | H(+) + oxaloacetate + NADPH <=> NADP(+) + (S)-malate | intracellular | 1.1.1.299, 1.1.1.82 | Oscil6304_5304 | -
MNXR3464_i: (S)-malate:NAD+ oxidoreductase | H(+) + NADH(2-) + oxaloacetate <=> NAD(+) + (S)-malate | intracellular | 1.1.1.299, 1.1.1.37, 1.1.1.38 | Oscil6304_5304 | -
MNXR3470_i: (S)-malate:NAD+ oxidoreductase (decarboxylating) | NAD(+) + (S)-malate <=> NADH(2-) + CO(2) + pyruvate | intracellular | 1.1.1.38, 1.1.1.39, 1.1.1.40, 4.1.1.3 | Oscil6304_0260 | -
MNXR4383_i: ATP:oxaloacetate carboxy-lyase (transphosphorylating;phosphoenolpyruvate-forming) | CO(2) + ADP + phosphoenolpyruvate <=> ATP + oxaloacetate | intracellular | 4.1.1.49 | Oscil6304_5335 or Oscil6304_4786 | -
MNXR32641_i: L-Aspartate:2-oxoglutarate aminotransferase | oxaloacetate + L-glutamate <=> 2-oxoglutarate + L-aspartate(1-) | intracellular | 2.6.1.1 | Oscil6304_1401 | -
MNXR32635_i: L-Alanine:2-oxoglutarate aminotransferase | pyruvate + L-glutamate <=> 2-oxoglutarate + L-alanine zwitterion | intracellular | 2.6.1.2 | Oscil6304_1621 or Oscil6304_1401 | -
MNXR4381_i: phosphate:oxaloacetate carboxy-lyase (adding phosphate;phosphoenolpyruvate-forming) | H(+) + oxaloacetate + phosphate <=> CO(2) + H2O + phosphoenolpyruvate | intracellular | 4.1.1.31 | Oscil6304_4786 or Oscil6304_5335 | -
MNXR4589_i: 3-phospho-D-glycerate carboxy-lyase (dimerizing; D-ribulose-1,5-bisphosphate-forming) | 2 H(+) + 2 3-phospho-D-glycerate <=> D-ribulose 1,5-bisphosphate(4-) + CO(2) + H2O | intracellular | 4.1.1.39 | Oscil6304_0953 or Oscil6304_0955 | -
MNXR2186_i: Sedoheptulose 1,7-bisphosphate D-glyceraldehyde-3-phosphate-lyase | D-erythrose 4-phosphate(2-) + glycerone phosphate <=> sedoheptulose 1,7-bisphosphate(4-) | intracellular | 4.1.2.-, 4.1.2.13 | Oscil6304_1402 or Oscil6304_2691 | -
MNXR6398_i: Sedoheptulose 1,7-bisphosphate 1-phosphohydrolase | sedoheptulose 7-phosphate(2-) + phosphate <=> sedoheptulose 1,7-bisphosphate(4-) + H2O | intracellular | 3.1.3.11, 3.1.3.37 | Oscil6304_0578 | -
MNXR4189_i: ATP:3-phospho-D-glycerate 1-phosphotransferase | 3-phosphonato-D-glyceroyl phosphate(4-) + ADP <=> 3-phospho-D-glycerate + ATP | intracellular | 2.7.2.3 | Oscil6304_2912 | -

Genes: Oscil6304_1402, Oscil6304_2691, Oscil6304_5334, Oscil6304_0603, Oscil6304_3056, Oscil6304_0578, Oscil6304_1000, Oscil6304_5495, Oscil6304_5741, Oscil6304_2912, Oscil6304_5335, Oscil6304_4786, Oscil6304_5304, Oscil6304_3599, Oscil6304_0914, Oscil6304_4247, Oscil6304_1401, Oscil6304_0260, Oscil6304_0149, Oscil6304_0953, Oscil6304_0955, Oscil6304_1621